Model Exported from COBRA Toolbox (emilpaulitz/PCM): MetaCyc:TCA cycle variation V (plant)
Organism: an organism or community that the file does not name
9 reactions and 2 genes.

reaction | equation | compartment | EC | gene rule | PMID
R08549: 2-oxoglutarate:NAD+ 2-oxidoreductase (CoA-succinylating); | alpha-Ketoglutarate, 2-Oxoglutarate + CoA + NAD+ + 0.447825 prot_standard => NADH + Succinyl-CoA + CO2, carbon dioxide | chloroplast | 1.2.1.105 | - | -
R00214: (S)-malate:NAD+ oxidoreductase (decarboxylating) | Malate + NAD+ + 0.447825 prot_standard => NADH + Pyruvate + CO2, carbon dioxide | chloroplast | 1.1.1.38, 1.1.1.39 | - | -
R00342: (S)-malate:NAD+ oxidoreductase | Malate + NAD+ + 0.00206286 prot_G00688 => NADH + Oxaloacetate + H+, proton | chloroplast | 1.1.1.37 | ATBay_0_3G43560 | -
R00342_REV: (S)-malate:NAD+ oxidoreductase (reversible) | NADH + Oxaloacetate + H+, proton + 0.0021426 prot_G00688 => Malate + NAD+ | chloroplast | 1.1.1.37 | ATBay_0_3G43560 | -
R01082: (S)-malate hydro-lyase (fumarate-forming) | Malate + 0.447825 prot_standard => H2O, water + Fumarate | chloroplast | 4.2.1.2 | - | -
R00351: acetyl-CoA:oxaloacetate C-acetyltransferase (thioester-hydrolysing) | H2O, water + [FA0705] CoA 2:0 [Acetyl coenzyme A] + Oxaloacetate + 0.447825 prot_standard => H+, proton + Citrate + CoA | chloroplast | 2.3.3.1, 2.3.3.3, 2.3.3.5, 2.3.3.16 | - | -
R01325: citrate hydro-lyase (cis-aconitate-forming) | Citrate + 4.73108 prot_G00594 => H2O, water + cis-Aconitate | chloroplast | 4.2.1.3 | ATBay_0_2G13600 | -
R01082_REV: (S)-malate hydro-lyase (fumarate-forming) (reversible) | H2O, water + Fumarate + 0.447825 prot_standard => Malate | chloroplast | 4.2.1.2 | - | -
R01325_REV: citrate hydro-lyase (cis-aconitate-forming) (reversible) | H2O, water + cis-Aconitate + 4.82206 prot_G00594 => Citrate | chloroplast | 4.2.1.3 | ATBay_0_2G13600 | -